Bile acid metabolism in Helicobacter pylori GAM114Ai
Subsystem of AGORA2 Helicobacter pylori GAM114Ai, a genome-scale metabolic model of Helicobacter pylori GAM114Ai, version 2.01. It holds 3 reactions and 1 gene.
Reactions are grouped by the subsystem they have in other AGORA2 strains.

- 7alpha,12alpha-Dihydroxy-3-oxochol-4-enoate ⇌ H2O + 12alpha-Hydroxy-3-oxochola-4,6-dienoate in the cytoplasm. 7alpha,12alpha-dihydroxy-3-oxochol-4-enoate hydro-lyase, encoded by WP_000955608.1.
- Glycodeoxycholic Acid + H2O → deoxycholic acid + Glycine + H+ in the periplasm. Glycodeoxycholate hydrolysis by bile salt hydrolase (EC 3.5.1.24), periplasmatic, no gene assigned.
- H2O + Taurodeoxycholic acid → deoxycholic acid + Taurine in the periplasm. Taurodeoxycholate hydrolysis by bile salt hydrolase (EC 3.5.1.24), periplasmatic, no gene assigned.